One subsystem of Oribacterium_sp._P6A1_[OrispP6A1_FD]-draft (thh32/MiMiC2), a genome-scale metabolic model of Oribacterium sp. P6A1: 3 reactions and 1 gene.

reaction | equation | compartment | EC | gene rule | PMID
L-Glutamate:ammonia ligase (ADP-forming) | NH3 + ATP + L-Glutamate -> Phosphate + H+ + ADP + L-Glutamine | cytosol | 6.3.1.2 | scaffold00015_54134_52980 | -
glutamine synthetase, putative | NH3 + ATP + Undecaprenyl-diphospho-N-acetylmuramoyl-(N-acetylglucosamine)-L-alanyl-D-glutamyl-L-lysyl-D-alanyl-D-alanine -> Phosphate + H+ + ADP + Undecaprenyl-diphospho-N-acetylmuramoyl-(N-acetylglucosamine)-L-alanyl-D-glutaminyl-L-lysyl-D-alanyl-D-alanine | cytosol | 6.3.1.2 | scaffold00015_54134_52980 | -
glutamine synthetase, putative | NH3 + ATP + Undecaprenyl-diphospho-N-acetylmuramoyl--N-acetylglucosamine-L-ala-D-glu-meso-2-6-diaminopimeloyl-D-ala-D-ala -> Phosphate + H+ + ADP + Undecaprenyl-diphospho-N-acetylmuramoyl-(N-acetylglucosamine)-L-alanyl-D-glutaminyl-meso-2,6-diaminopimeloyl-D-alanyl-D-alanine | cytosol | 6.3.1.2 | scaffold00015_54134_52980 | -

Subsystem: nitrate reduction VI (assimilatory)